Tryptophan metabolism in Arthrobacter sp. Rue61a
Subsystem of Path2Models BMID000000142297, a genome-scale metabolic model of Arthrobacter sp. Rue61a. It holds 13 reactions and 23 genes.
The model assigns no subsystems; reactions are grouped by the KEGG pathway of their KEGG reaction, so a group may be only a fragment of its pathway. Arrows are two-way because the pipeline did not curate directions.

reaction | equation | compartment | EC | gene rule | PMID
MNXR1863_i: (S)-3-Hydroxybutanoyl-CoA hydro-lyase | H2O + crotonoyl-CoA(4-) <-> (S)-3-hydroxybutanoyl-CoA(4-) | intracellular | 4.2.1.-, 4.2.1.116, 4.2.1.17, 4.2.1.55 | ARUE_c04700 or ARUE_c04720 | -
MNXR2899_i: (S)-3-Hydroxybutanoyl-CoA:NAD+ oxidoreductase | H(+) + NADH(2-) + acetoacetyl-CoA(4-) <-> (S)-3-hydroxybutanoyl-CoA(4-) + NAD(+) | intracellular | 1.1.1.157, 1.1.1.211, 1.1.1.35 | ARUE_c10570 or ARUE_c33960 | -
MNXR103_i: 2-oxoadipate dehydrogenase complex | CoA + 2-oxoadipate(2-) + NAD(+) <-> NADH(2-) + CO(2) + glutaryl-CoA(5-) | intracellular | 1.2.1.52, 1.2.4.2, 1.8.1.4, 2.3.1.61 | ARUE_c27920 | -
MNXR58248_i: Glutaryl-CoA:(acceptor) 2,3-oxidoreductase (decarboxylating) | CO(2) + crotonoyl-CoA(4-) + a reduced electron-transfer flavoprotein <-> Electron-transferring flavoprotein + glutaryl-CoA(5-) | intracellular | 1.3.8.6, 1.3.99.7 | ARUE_c04810 or ARUE_c09150 or ARUE_c14160 or ARUE_c31770 | -
MNXR55825_i: 2-Amino-3-carboxymuconate semialdehyde carboxy-lyase | 2 H(+) + cis,cis-2-amino-3-(3-oxoprop-1-enyl)but-2-enedioate <-> CO(2) + 2-aminomuconic 6-semialdehyde | intracellular | 4.1.1.45 | ARUE_c17900 | -
MNXR7538_i: L-tryptophan:oxygen 2-oxidoreductase (decarboxylating) | dioxygen + L-tryptophan zwitterion <-> CO(2) + H2O + indole-3-acetamide | intracellular | 1.13.12.3 | ARUE_c11570 | -
MNXR55042_i: Indole-3-acetamide amidohydrolase | H2O + indole-3-acetamide <-> NH4(+) + indole-3-acetate | intracellular | 3.5.1.4 | ARUE_c00960 or ARUE_c08050 or ARUE_c37020 | -
MNXR341_i: Acetyl-CoA:acetyl-CoA C-acetyltransferase | CoA + acetoacetyl-CoA(4-) <-> 2 acetyl-CoA(4-) | intracellular | 2.3.1.16, 2.3.1.9 | ARUE_c04390 or ARUE_c12140 or ARUE_c22670 or ARUE_c22960 or ARUE_c31070 | -
MNXR46091_i: R02670 | 2 H(+) + 2 hydrogen peroxide + 2 superoxide + Cinnavalininate <-> 2 3-hydroxyanthranilate + 4 dioxygen | intracellular | 1.11.1.21, 1.11.1.6 | ARUE_c19980 or ARUE_c32080 | -
MNXR2978_i: 3-Hydroxy-L-kynurenine hydrolase | H2O + 3-hydroxy-L-kynurenine zwitterion <-> H(+) + L-alanine zwitterion + 3-hydroxyanthranilate | intracellular | 3.7.1.3 | ARUE_c22120 | -
MNXR3226_i: Formylkynurenine hydrolase | H(+) + N-formylanthranilate + L-alanine zwitterion <-> N-formyl-L-kynurenine zwitterion + H2O | intracellular | 3.7.1.3 | ARUE_c22120 | -
MNXR5138_i: L-tryptophan:oxygen 2,3-oxidoreductase (decyclizing) | dioxygen + L-tryptophan zwitterion <-> N-formyl-L-kynurenine zwitterion | intracellular | 1.13.11.11, 1.13.11.52 | ARUE_c22130 | -
MNXR3184_i: L-Kynurenine hydrolase | H2O + L-kynurenine zwitterion <-> H(+) + anthranilate + L-alanine zwitterion | intracellular | 3.7.1.3 | ARUE_c22120 | -